AGORA2 Escherichia coli 1 2264: Thiamine metabolism
Organism: Escherichia coli 1 2264
15 reactions and 22 genes.

- 5-amino-1-(5-phospho-D-ribosyl)imidazole + H2O => 4-Amino-5-hydroxymethyl-2-methylpyrimidine + glycolaldehyde + 0.5 O2 + phosphate in the cytosol. 4-amino-5-hydroxymethyl-2-methylpyrimidine synthetase, encoded by EC12264_RS08990.
- 4-Amino-5-hydroxymethyl-2-methylpyrimidine + ATP => 4-Amino-2-methyl-5-phosphomethylpyrimidine + ADP + H+ in the cytosol. hydroxymethylpyrimidine kinase (ATP) (EC 2.7.1.49), encoded by EC12264_RS19615.
- 4-Amino-2-methyl-5-phosphomethylpyrimidine + ATP => 2-Methyl-4-amino-5-hydroxymethylpyrimidine diphosphate + ADP in the cytosol. phosphomethylpyrimidine kinase (EC 2.7.4.7), encoded by 869675.4.1211_18.peg.
- 2-Methyl-4-amino-5-hydroxymethylpyrimidine diphosphate + 4-Methyl-5-(2-phosphoethyl)-thiazole + H+ => Diphosphate + Thiamin monophosphate in the cytosol. thiamine-phosphate diphosphorylase (EC 2.5.1.3), encoded by EC12264_RS08995.
- H2O + Thiamin monophosphate => phosphate + Thiamin in the cytosol. Thiamin Phosphatase (EC 3.1.3.1, 3.1.3.100, 3.1.3.2), no gene assigned.
- ATP + Thiamin => ADP + H+ + Thiamin monophosphate in the cytosol. thiamine kinase (EC 2.7.1.89), encoded by WP_001116551.1 or EC12264_RS05715.
- ATP + Thiamin monophosphate => ADP + Thiamine diphosphate in the cytosol. thiamine-phosphate kinase (EC 2.7.4.16), encoded by EC12264_RS21565 or WP_000742089.1.
- 2-Methyl-4-amino-5-hydroxymethylpyrimidine diphosphate + 4-Methyl-5-[2-(phosphonooxy)ethyl]-1,3-thiazole-2-carboxylate + 2 H+ <=> CO2 + Diphosphate + Thiamin monophosphate in the cytosol. Thiamine-phosphate diphosphorylase, encoded by 869675.4.3479_5.peg.
- H2O + Thiamin => 4-Amino-5-hydroxymethyl-2-methylpyrimidine + 4-Methyl-5-(2-hydroxyethyl)-thiazole + H+ in the cytosol. thiaminase (EC 3.5.99.2), encoded by EC12264_RS22710 or WP_000766878.1 or WP_001237072.1.
- 4-Methyl-5-(2-hydroxyethyl)-thiazole + ATP => 4-Methyl-5-(2-phosphoethyl)-thiazole + ADP + H+ in the cytosol. hydroxyethylthiazole kinase (EC 2.7.1.50), encoded by EC12264_RS19610 or WP_001195602.1.
- 5-amino-1-(5-phospho-D-ribosyl)imidazole + H2O + NAD+ => 4-Amino-2-methyl-5-phosphomethylpyrimidine + 2 Formate + 3 H+ + NADH in the cytosol. 4-amino-2-methyl-5-phosphomethylpyrimidine synthetase, no gene assigned.
- 5-amino-1-(5-phospho-D-ribosyl)imidazole + S-Adenosyl-L-methionine => 4-Amino-2-methyl-5-phosphomethylpyrimidine + carbon monoxide + 5-Deoxyadenosine + Formate + 2 H+ + L-methionine in the cytosol. 4-amino-2-methyl-5-phosphomethylpyrimidine synthetase, encoded by 869675.4.3480_16.peg.
- Adenylyl-[ThiS protein] + S-sulfanylcysteine-[IscS protein] + NADPH <=> AMP + HS-[IscS protein] + NADP+ + Thiocarboxy-[ThiS protein] in the cytosol. tRNA uracil 4-sulfurtransferase, encoded by 869675.4.765_21.peg.
- 1-deoxy-D-xylulose 5-phosphate + Iminoglycine + Thiocarboxy-[ThiS protein] <=> 2-[(2R,5Z)-2-Carboxy-4-methylthiazol-5(2H)-ylidene]ethyl phosphate + 2 H2O + H+ + [ThiS protein] in the cytosol. Thiazole synthase, encoded by 869675.4.3476.peg.
- ATP + L-cysteine + 1-deoxy-D-xylulose 5-phosphate + L-tyrosine => 4-Hydroxy-benzyl alcohol + 4-Methyl-5-(2-phosphoethyl)-thiazole + L-alanine + AMP + CO2 + H2O + H+ + Diphosphate in the cytosol. thiazole phosphate synthesis, encoded by (WP_001166230.1 or EC12264_RS09005) and EC12264_RS09010 and unknown genes and WP_000144602.1 and EC12264_RS09000.